One subsystem of AGORA2 Escherichia coli DEC6A, a genome-scale metabolic model of Escherichia coli DEC6A, version 2.01: 9 reactions and 10 genes.

reaction | equation | compartment | EC | gene rule | PMID
(S)-3-Hydroxybutanoyl-coa[c] 3-epimerase | (S)-3-hydroxybutanoyl-CoA(4-) <-> (R)-3-hydroxybutanoyl-CoA(4-) | cytosol | 5.1.2.3 | (ECDEC6A_RS11880 or ECDEC6A_RS04330) or (ECDEC6A_RS04330 or ECDEC6A_RS11880) | -
Acetyl-CoA:acetoacetyl-CoA transferase, reversible | Acetoacetyl-CoA + Acetate <-> Acetoacetate + Acetyl-CoA | cytosol | 2.8.3.8 | (ECDEC6A_RS15900 or ECDEC6A_RS12475) and (ECDEC6A_RS15900 or ECDEC6A_RS12480) | -
(R)-3-Hydroxybutanoate:NAD+ oxidoreductase | (R)-3-hydroxybutyrate + NAD+ <-> Acetoacetate + H+ + NADH | cytosol | 1.1.1.30 | ECDEC6A_RS10135 | -
Acetyl-CoA:butyrate-CoA transferase, reversible | Acetate + Butanoyl-CoA <-> Acetyl-CoA + Butyrate | cytosol | 2.8.3.8 | (ECDEC6A_RS15900 or ECDEC6A_RS12475) and (ECDEC6A_RS15900 or ECDEC6A_RS12480) | -
glutaryl-CoA dehydrogenase | FAD + glutaryl-CoA(5-) + H+ -> crotonoyl-CoA(4-) + CO2 + FADH2 | cytosol | 1.3.8.6 | - | -
acyl-CoA dehydrogenase (butanoyl-CoA) | crotonoyl-CoA(4-) + H+ + NADH <-> Butanoyl-CoA + NAD+ | cytosol | 1.3.8.1 | ECDEC6A_RS23020 | -
malate decarboxylating oxidoreductase (decarboxylating) | D-Malate + NAD+ -> CO2 + NADH + Pyruvate | cytosol | 1.1.1.83 | ECDEC6A_RS15185 and ECDEC6A_RS15185 | -
succinate-semialdehyde dehydrogenase (NAD), reversible | H2O + NAD+ + Succinic semialdehyde <-> 2 H+ + NADH + Succinate | cytosol | 1.2.1.16, 1.2.1.24 | ECDEC6A_RS16645 | -
succinate-semialdehyde dehydrogenase (NADP), reversible | H2O + NADP+ + Succinic semialdehyde <-> 2 H+ + NADPH + Succinate | cytosol | 1.2.1.16 | ECDEC6A_RS10515 | -

Genes: ECDEC6A_RS11880, ECDEC6A_RS04330, ECDEC6A_RS15900, ECDEC6A_RS12475, ECDEC6A_RS12480, ECDEC6A_RS23020, ECDEC6A_RS10135, ECDEC6A_RS15185, ECDEC6A_RS16645, ECDEC6A_RS10515

Subsystem: Butanoate metabolism